EMBL GEMs Aeromicrobium massiliense JC14, a genome-scale metabolic model of Aeromicrobium massiliense JC14: subsystems with one or two reactions
The model file names no subsystems; reactions are grouped by the subsystem or pathway that their identifiers have in BiGG, VMH, KEGG or MetaCyc, so a group may be only a fragment of its pathway.

- ATP + 2 H+ + 2-Dehydro-D-gluconate => ADP + 6-Phospho-2-dehydro-D-gluconate in the cytosol. Dehydrogluconokinase (EC 2.7.1.13), encoded by WP_019144278.1.
- NADPH + 6-Phospho-2-dehydro-D-gluconate <=> 6-Phospho-D-gluconate + 2 H+ + NADP+ in the cytosol. Phosphogluconate 2 dehydrogenase (EC 1.1.1.43), encoded by WP_019143696.1.
Subsystem: Glycolysis

- H+ [periplasm] + 3 Hydroxyphenylacetic acid [periplasm] => H+ [cytosol] + 3 Hydroxyphenylacetic acid [cytosol]. HPA permease, encoded by WP_019144520.1 or WP_019144880.1.
- H+ + NADH + O2 + 3 Hydroxyphenylacetic acid => H2O + NAD+ + 3-4-Dihydroxyphenylacetate in the cytosol. HPA monooxygenase (EC 1.14.14.9), encoded by WP_019145301.1 and WP_019145303.1.
Subsystem: Aromatic Acid Breakdown

- CoA + 3-Oxoadipyl-CoA => Acetyl-CoA + Succinyl-CoA in the cytosol. 3-oxoadipyl-CoA thiolase (EC 2.3.1.174), encoded by WP_019144883.1.
Subsystem: Benzoate degradation

- 4-Aminobutanal + H2O + NADP+ => 4-Aminobutanoate + 2 H+ + NADPH in the cytosol. 4-Aminobutyraldehyde:NAD+ oxidoreductase (EC 1.2.1.3), encoded by WP_019144755.1.
Subsystem: Urea cycle and metabolism of amino groups

- N-Acetyl-D-glucosamine 6-phosphate <=> N-Acetyl-D-glucosamine 1-phosphate in the cytosol. Phosphoacetylglucosamine mutase (EC 5.4.2.3), encoded by WP_019143600.1.
Subsystem: Aminosugars metabolism

- Adenosine + GTP => AMP + GDP + H+ in the cytosol. Adenosine kinase, encoded by WP_019146338.1.
- Adenosine + DGTP => AMP + DGDP + H+ in the cytosol. Adenosine kinase, encoded by WP_019146338.1.
Subsystem: Purine synthesis

- 5-amino-1-(5-phospho-D-ribosyl)imidazole + CO2 <=> 5-amino-1-(5-phospho-D-ribosyl)imidazole-4-carboxylate + H+ in the cytosol. Phosphoribosylaminoimidazole carboxylase (EC 4.1.1.21), encoded by (WP_019143443.1 and WP_019143465.1) or (WP_019143464.1 and WP_019143465.1).
Subsystem: IMP Biosynthesis

- D-Glyceraldehyde + H+ + NADPH => Glycerol + NADP+ in the cytosol. Alcohol dehydrogenase  glycerol  NADP (EC 1.1.1.72), encoded by WP_019145685.1 or WP_019146452.1.
- D-Glyceraldehyde + H2O + NAD+ => (R)-Glycerate + 2 H+ + NADH in the cytosol. D-Glyceraldehyde dehydrogenase (EC 1.2.1.3), encoded by WP_019144755.1.
Subsystem: Glycerolipid metabolism

- Allantoin [extracellular space] + H+ [extracellular space] <=> Allantoin [cytosol] + H+ [cytosol]. Allantoin transport in via proton symport, encoded by WP_019144638.1.
- ATP + IDP => ADP + ITP in the cytosol. Nucleoside diphosphate kinase  ATPIDP (EC 2.7.4.6), encoded by WP_019146069.1.
Subsystem: Purine metabolism

- 2-Demethylmenaquinone 8 + S-Adenosyl-L-methionine + H+ => S-Adenosyl-L-homocysteine + Menaquinol 8 in the cytosol. S-adenosylmethione:2-demthylmenaquinone methyltransferase (menaquinone 8), encoded by WP_019143715.1.
Subsystem: Ubiquinone Biosynthesis

- Betaine aldehyde + H2O + NAD+ => Glycine betaine + 2 H+ + NADH in the cytosol. Betaine-aldehyde dehydrogenase (EC 1.2.1.8), no gene assigned.
- Glycine + H+ + Lipoylprotein => CO2 + S Aminomethyldihydrolipoylprotein in the cytosol. Glycine-cleavage complex (EC 1.4.4.2), encoded by WP_019145753.1.
Subsystem: Glycine, serine and threonine metabolism

- NAD+ + R R 2 3 Butanediol <=> H+ + NADH + R Acetoin in the cytosol. R R  butanediol dehydrogenase (EC 1.1.1.4), encoded by WP_038951642.1.
- CO2 + H2O <=> H+ + Bicarbonate in the cytosol. HCO3 equilibration reaction (EC 4.2.1.1), encoded by WP_020691629.1 (can also be spontaneous).
Subsystem: Butanoate metabolism

- 2 H2O + Cellulose (n=6 repeating units) => 3 Cellobiose in the cytosol. Celluase, no gene assigned.
Subsystem: Cellulose Metabolism

- Choline + NAD+ => Betaine aldehyde + H+ + NADH in the cytosol. Choline dehydrogenase (EC 1.1.1.1), encoded by WP_019143724.1.
Subsystem: Other Amino Acid Metabolism

- H2O + Choline sulfate => Choline + H+ + Sulfate in the cytosol. CHOLINE-SULFATASE-RXN (EC 3.1.6.6), encoded by WP_019146310.1.
Subsystem: Alternate Carbon and Nitrogen source, Amines and Polyamines Metabolism

- CTP + H+ + H2O => Ammonium + UTP in the cytosol. DCTP deaminase (EC 3.5.4.13), encoded by WP_019144271.1.
- Cytosine + Alpha-D-Ribose 1-phosphate => Cytidine + Phosphate in the cytosol. Pyrimidine-nucleoside phosphorylase (cytosine) (EC 2.4.2.2), no gene assigned.
Subsystem: Pyrimidine metabolism

- Dihydroneopterin => Glycolaldehyde + 2 Amino 4 hydroxy 6 hydroxymethyl 7 8 dihydropteridine in the cytosol. Dihydroneopterin aldolase, no gene assigned.
Subsystem: Folate biosynthesis

- (S)-Dihydroorotate + Menaquinone 6 <=> Orotate + Menaquinol 6 in the cytosol. DHORD3 (EC 1.3.3.1), encoded by WP_019143693.1.
Subsystem: UTP/CTP de novo Synthesis

- CoA + 2 H2O + 1,2-Dihydroxy-1,2-dihydrophenylacetyl-CoA => (3S)-3-Hydroxyadipyl-CoA + Acetyl-CoA + H+ + H2 in the cytosol. 1,2-Dihydroxy-1,2-dihydrophenylacetyl-CoA Hydratase/Isomerase/Ketothiolase complex, encoded by WP_019144257.1 and WP_019144309.1 and WP_019144883.1.
Subsystem: Phenylacetyl-CoA pathway

- GTP + 3 H2O => Formate + 2 H+ + Diphosphate + 2 5 Diamino 6 hydroxy 4 5 phosphoribosylamino pyrimidine in the cytosol. GTP cyclohydrolase II, encoded by WP_019146556.1.
- H+ + H2O + 2 5 Diamino 6 hydroxy 4 5 phosphoribosylamino pyrimidine => 5-Amino-6-(5'-phosphoribosylamino)uracil + Ammonium in the cytosol. Diaminohydroxyphosphoribosylaminopyrimidine deaminase, encoded by WP_019146554.1.
Subsystem: Riboflavin metabolism

- Formate + NAD+ => CO2 + NADH in the cytosol. Formate dehydrogenase (EC 1.2.1.2), encoded by WP_019144890.1 and WP_019145036.1.
Subsystem: Methane metabolism

- 5,6,7,8-Tetrahydrofolate + S Aminomethyldihydrolipoylprotein => 5,10-Methylenetetrahydrofolate + Ammonium + Dihydrolipolprotein in the cytosol. Glycine cleavage complex (EC 2.1.2.10), encoded by WP_019146331.1.
Subsystem: One carbon pool by folate

- H2O + Tryptophanyl-beta-D-glucuronide => D-Glucuronate + H+ + L-Tryptophan in the cytosol. Beta-glucuronidase (tryptophanyl), no gene assigned.
- L-Tryptophan + UDP-D-glucuronate <=> UDP + Tryptophanyl-beta-D-glucuronide in the cytosol. Glucuronosyltransferase (tryptophanyl), no gene assigned.
Subsystem: Galactose metabolism

- 3 H2O + Beta-1,3/1,4-glucan (Barley, n=4, Glc beta1->3,4 Glc) => 4 D-Glucose in the cytosol. Glucan hydrolysis by beta-1,4- and beta-1,3 glucosidase, encoded by WP_019144145.1 or WP_020691805.1.
- 5 H2O + Beta-1,3/1,4-glucan (Barley, n=6, Glc beta1->3,4 Glc) => 6 D-Glucose in the cytosol. Glucan hydrolysis by beta-1,4- and beta-1,3 glucosidase, encoded by WP_019144145.1 or WP_020691805.1.
Subsystem: Glucan Metabolism

- 4-Aminobutanoate [cytosol] + L-Glutamate [extracellular space] <=> L-Glutamate [cytosol] + 4-Aminobutanoate [extracellular space]. 4-aminobutyrate/glutamate antiport, encoded by WP_019146479.1.
Subsystem: Putative Transporters

- Glycolate + O2 => Glyoxylate + Hydrogen peroxide in the cytosol. Glycolate oxidase (EC 1.1.3.15), encoded by WP_081591839.1.
- Glyoxylate + H2O + NAD+ => 2 H+ + NADH + Oxalate in the cytosol. Glyoxylate oxidase, encoded by WP_019144755.1.
Subsystem: Glyoxylate and dicarboxylate metabolism

- ATP + (R)-Glycerate => 3-Phospho-D-glycerate + ADP + H+ in the cytosol. Glycerate kinase (EC 2.7.1.31), encoded by WP_019146336.1.
Subsystem: Glyoxylate Metabolism

- (R)-S-Lactoylglutathione <=> Reduced glutathione + Methylglyoxal in the cytosol. Glyoxalase I; Ni-dependent (EC 4.4.1.5), no gene assigned.
Subsystem: Calvin cycle/Pentose phosphate pathway

- 2 Reduced glutathione + Hydrogen peroxide => Oxidized glutathione + 2 H2O in the cytosol. Glutathione peridoxase (EC 1.11.1.9), encoded by WP_019145215.1.
- Reduced glutathione + H2O => Cys-Gly + L-Glutamate in the cytosol. Glutathione hydralase (periplasmic) (EC 3.4.19, 3.4.19.13), encoded by WP_019143556.1.
Subsystem: Glutathione metabolism

- Hydroxymethylglutaryl CoA => Acetoacetate + Acetyl-CoA in the cytosol. Hydroxymethylglutaryl-CoA lyase (EC 4.1.3.4), encoded by WP_049798189.1.
Subsystem: Terpenoid backbone biosynthesis

- Myo-Inositol + NAD+ => H+ + NADH + 2-Inosose in the cytosol. Inositol 2-dehydrogenase (EC 1.1.1.18), encoded by WP_019144741.1.
- Acetoacetate + Succinyl-CoA => Acetoacetyl-CoA + Succinate in the cytosol. 3-oxoacid CoA-transferase (Succinyl-CoA: acetoacetate) (EC 2.8.3.5), encoded by WP_019144525.1 and WP_019144526.1.
Subsystem: Central Metabolism

- Potassium [cytosol] + H+ [extracellular space] => H+ [cytosol] + Potassium [extracellular space]. Potassium transport out via proton antiport, encoded by WP_019144577.1 or WP_019144581.1 or WP_019144582.1 or WP_038951594.1.
- Nitrite [cytosol] => Nitrite [extracellular space]. Nitrite transport, extracellular, encoded by WP_019143658.1.
Subsystem: Channel-type facilitator

- H2O + Laminaribiose => 2 D-Glucose in the cytosol. Laminaribiase, encoded by WP_019144145.1 or WP_020691805.1.
Subsystem: Laminarine Metabolism

- D-Glucose 6-phosphate => 1D-myo-Inositol 1-phosphate in the cytosol. Myo Inositol 1 phosphate synthase (EC 5.5.1.4), encoded by WP_038951524.1.
Subsystem: Inositol phosphate metabolism

- CoA + NAD+ + Propanal <=> H+ + NADH + Propanoyl-CoA in the cytosol. Methylmalonate-semialdehyde dehydrogenase (propanol) (EC 1.2.1.87), encoded by WP_019144790.1.
Subsystem: 1 2 Propanediol Catabolism

- CoA + Malonate semialdehyde + NAD+ => Acetyl-CoA + CO2 + NADH in the cytosol. Methylmalonate-semialdehyde dehydrogenase (malonic semialdehyde) (EC 1.2.1.27), encoded by WP_019144790.1.
Subsystem: Inositol Metabolism

- Maltoheptaose => Maltooligosyltrehalose in the cytosol. MOTS, encoded by WP_019144710.1.
- H2O + Maltooligosyltrehalose => Maltopentaose + Trehalose in the cytosol. MOTH, encoded by WP_019144719.1.
Subsystem: Sugar Metabolism

- H+ + NADH + Menaquinone 7 => NAD+ + Menaquinol 7 in the cytosol. NADH dehydrogenase  Menaquinone 7  no proton, encoded by WP_019144368.1.
- 2 H+ [cytosol] + Nitrate [cytosol] + Menaquinol 7 [cytosol] => H2O [cytosol] + Nitrite [cytosol] + 2 H+ [extracellular space] + Menaquinone 7 [cytosol]. Nitrate reductase, no gene assigned.
Subsystem: Membrane bioenergetics

- 3 H+ [cytosol] + NADH [cytosol] + Ubiquinone [cytosol] => NAD+ [cytosol] + 2 H+ [extracellular space] + Ubiquinol [cytosol]. NADH dehydrogenase, encoded by WP_019145804.1.
Subsystem: Energy Metabolism

- ATP + Deamino-NAD+ + L-Glutamine + H2O => AMP + L-Glutamate + H+ + NAD+ + Diphosphate in the cytosol. Nicotinate-mononucleotide adenylyltransferase (EC 6.3.5.1), encoded by WP_019146230.1.
- H2O + NMN => Phosphate + N Ribosylnicotinamide C11H15N2O5 in the cytosol. Nicotinamide ribonucleotide phosphohydrolase (EC 3.1.3.5), no gene assigned.
Subsystem: NAD Metabolism

- H+ + Nicotinate + 5-Phospho-alpha-D-ribose 1-diphosphate => Nicotinate D-ribonucleotide + Diphosphate in the cytosol. NAPRTase (EC 2.4.2.11), encoded by WP_019145933.1.
Subsystem: Nicotinate and nicotinamide metabolism

- H+ + Ammonia <=> Ammonium in the cytosol. Ammomnium proton dissociation, spontaneous (no gene).
Subsystem: Other

- ATP + H2O => ADP + H+ + Phosphate in the cytosol. Nucleoside-triphosphatase (ATP) (EC 3.6.4.9), encoded by WP_019144337.1 or WP_019145172.1 or WP_019145700.1.
- ATP + H2O => ADP + H+ + Phosphate in the cytosol. ATP maintenance requirement (EC 3.6.1.15, 3.6.1.3, 3.6.1.5), spontaneous (no gene).
Subsystem: Biomass and maintenance functions

- H+ + Pyruvate + Lipoamide => CO2 + S-Acetyldihydrolipoamide in the cytosol. Pyruvate dehydrogenase (lipoamide) (EC 1.2.4.1), encoded by WP_019145317.1 or (WP_019144240.1 and WP_020691348.1).
- CoA + S-Acetyldihydrolipoamide <=> Acetyl-CoA + Dihydrolipoamide in the cytosol. Pyruvate dehydrogenase (dihydrolipoamide) reversible (EC 2.3.1.12), encoded by WP_019144241.1.
Subsystem: Gluconeogenesis

- H2 + O2 + Phenylacetyl-CoA => 1,2-Dihydroxy-1,2-dihydrophenylacetyl-CoA in the cytosol. Phenylacetyl-CoA oxygenase/reductase, no gene assigned.
Subsystem: Phenylalanine metabolism

- ATP + Diphosphate => ADP + Inorganic triphosphate in the cytosol. Polyphosphate kinase, encoded by WP_019146461.1 or WP_020693387.1.
- ATP + Phosphate => ADP + Diphosphate in the cytosol. Polyphosphate kinase, encoded by WP_019146461.1.
Subsystem: Respiration

- D-4'-Phosphopantothenate + ATP + L-Cysteine => N-((R)-4-Phosphopantothenoyl)-L-cysteine + AMP + H+ + Diphosphate in the cytosol. 4'-Phosphopantothenate:L-cysteine ligase (EC 6.3.2.5), encoded by WP_019146548.1.
Subsystem: CoA Biosynthesis

- O2 + Pyridoxine => Hydrogen peroxide + Pyridoxal in the cytosol. Pyridoxine oxidase (EC 1.4.3.5), encoded by WP_038951619.1 or WP_081591837.1.
Subsystem: Vitamin B6 metabolism

- 2 Hydrogen peroxide + Pyridoxamine => 2 H2O + Ammonium + 0.5 O2 + Pyridoxal in the cytosol. Pyridoxal oxidase (EC 1.4.3.5), encoded by WP_038951619.1.
Subsystem: Pyridoxine Metabolism

- ATP + H+ + Sulfate => Adenosine 5'-phosphosulfate + Diphosphate in the cytosol. Sulfate adenylyltransferase (EC 2.7.7.4), encoded by WP_019145746.1 and WP_019145747.1.
Subsystem: Nucleotides

- NAD+ + D-Sorbitol => D-Fructose + H+ + NADH in the cytosol. D sorbitol dehydrogenase  D fructose producing (EC 1.1.1.15), encoded by WP_038951642.1.
Subsystem: Fructose and mannose metabolism

- H+ [extracellular space] + D-Sorbitol [extracellular space] => H+ [cytosol] + D-Sorbitol [cytosol]. D sorbitol transport in via proton symport, no gene assigned.
Subsystem: Secondary transporters

- Isochorismate + Succinic semialdehyde => 2-Succinyl-6-hydroxy-2,4-cyclohexadiene-1-carboxylate + Pyruvate in the cytosol. SHCHCS, encoded by WP_019143726.1.
- Fe2+ + Sirohydrochlorin 2 => 2 H+ + Siroheme in the cytosol. SHCHF2, encoded by WP_019145748.1.
Subsystem: Cofactor Metabolism

- H+ + NADPH + Succinyl-CoA <=> CoA + NADP+ + Succinic semialdehyde in the cytosol. Succinyl-coA reductase (NADPH) (EC 1.2.1.76), encoded by WP_019144009.1.
Subsystem: Oxidoreduction of electron transfer metabolites

- ATP [cytosol] + H2O [cytosol] + Succinate [extracellular space] => ADP [cytosol] + H+ [cytosol] + Phosphate [cytosol] + Succinate [cytosol]. Succinate transport via ABC system, encoded by WP_019143781.1.
Subsystem: SUCC transport

- DTDP-L-rhamnose + NADP+ <=> DTDP-4-dehydro-6-deoxy-L-mannose + H+ + NADPH in the cytosol. DTDP-4-dehydrorhamnose reductase (EC 1.1.1.133), encoded by WP_019143920.1.
Subsystem: Lipopolysaccharide biosynthesis

- Hydrogen peroxide + Reduced thioredoxin => 2 H2O + Oxidized thioredoxin in the cytosol. Hydrogen peroxide reductase (thioredoxin) (EC 1.11.1.16), encoded by (WP_019144053.1 and WP_019145967.1) or (WP_019145476.1 and WP_019145967.1).
Subsystem: Cofactor and Prosthetic Group Metabolism

- DUMP + Reduced FMN + 5,10-Methylenetetrahydrofolate => DTMP + FMN + 5,6,7,8-Tetrahydrofolate in the cytosol. TMDSf (EC 2.1.1.45), no gene assigned.
Subsystem: Nucleotide interconversion

- H2O + Thiamin => 4-Amino-5-hydroxymethyl-2-methylpyrimidine + 4-Methyl-5-(2-hydroxyethyl)-thiazole + H+ in the cytosol. Thiaminase (EC 3.5.99.2), encoded by WP_049798299.1.
Subsystem: Thiamine metabolism

- 2-Oxoglutarate + L-Tryptophan <=> L-Glutamate + Indolepyruvate in the cytosol. Tryptophan transaminase (EC 2.6.1.27), encoded by WP_019144736.1 or WP_019145271.1 or WP_081591907.1.
Subsystem: Tryptophan metabolism